1017.4 (emmamglass/PATHGENN): Ubiquinone and other terpenoid-quinone biosynthesis
Organism: Capnocytophaga gingivalis
21 reactions and 23 genes.
The model file names no subsystems; reactions are grouped by the subsystem or pathway that their identifiers have in BiGG, VMH, KEGG or MetaCyc, so a group may be only a fragment of its pathway.
The model names genes by KEGG entries, such as cmai:BFX80_09195. These are probably homologs, not this organism's own genes.

- 4-Hydroxybenzoyl-CoA + H2O → 4-Hydroxybenzoate + CoA + H+ in the cytosol. 4-Hydroxybenzoyl-CoA hydrolase (EC 3.1.2.23), encoded by cmai:BFX80_09195 or halo:BWR19_09250.
- 2-Octaprenyl-3-methyl-5-hydroxy-6-methoxy-1,4-benzoquinone + S-Adenosyl-L-methionine ⇌ Ubiquinone-8 + S-Adenosyl-homocysteine + 3 H+ in the cytosol. R05614 (EC 2.1.1.64), encoded by dti:Desti_3903 or rhc:RGUI_4231 or pmic:NW74_07320.
- 2-Octaprenyl-6-hydroxyphenol + S-Adenosyl-L-methionine ⇌ 2-Octaprenyl-6-methoxyphenol + S-Adenosyl-homocysteine + H+ in the cytosol. S-Adenosyl-L-Methionine:3-(All-Trans-Octaprenyl)Benzene-1,2-Diol 2-O-Methyltransferase (EC 2.1.1.222), encoded by dti:Desti_3903 or rhc:RGUI_4231 or pmic:NW74_07320.
- 3-Polyprenylcatechol + S-Adenosyl-L-methionine ⇌ 2-Polyprenyl-6-methoxyphenol + S-Adenosyl-homocysteine + H+ in the cytosol. S-Adenosyl-L-Methionine:3-Polyprenylcatechol 1-O-Methyltransferase; (EC 2.1.1.-, 2.1.1.222), encoded by dti:Desti_3903 or rhc:RGUI_4231 or pmic:NW74_07320.
- 2-Polyprenyl-3-methyl-5-hydroxy-6-methoxy-1,4-benzoquinone + S-Adenosyl-L-methionine ⇌ S-Adenosyl-homocysteine + Q in the cytosol. R08781 (EC 2.1.1.114, 2.1.1.64), encoded by dti:Desti_3903 or rhc:RGUI_4231 or pmic:NW74_07320.
- 2-Polyprenyl-6-methoxy-1,4-benzoquinone + S-Adenosyl-L-methionine ⇌ 2-Polyprenyl-3-methyl-6-methoxy-1,4-benzoquinone + S-Adenosyl-homocysteine + H+ in the cytosol. R08774 (EC 2.1.1.201), encoded by scw:TU94_03795 or tmm:Tmari_1396 or cgh:CGC50_09315 or cgh:CGC50_04465.
- 2dmmq7 + S-Adenosyl-L-methionine ⇌ S-Adenosyl-homocysteine + H+ + mql7 in the cytosol. S-Adenosyl-L-Methione:Demethylmenaquinone Methyltransferase (EC 2.1.1.163), encoded by scw:TU94_03795 or tmm:Tmari_1396 or cgh:CGC50_09315 or cgh:CGC50_04465.
- Demethylmenaquinol + S-Adenosyl-L-methionine ⇌ S-Adenosyl-homocysteine + H+ + Menaquinol in the cytosol. S-adenosyl-L-methione:demethylmenaquinol methyltransferase (EC 2.1.1.163), encoded by scw:TU94_03795 or tmm:Tmari_1396 or cgh:CGC50_09315 or cgh:CGC50_04465.
- mql7 + NADH + H+ ⇌ Menaquinol + NAD in the cytosol. Nadh:Menaquinone Oxidoreductase (EC 1.6.5.2), encoded by bcz:BCE33L3128 or sfk:KY5_4188c.
- 2-Octaprenyl-6-methoxy-1,4-benzoquinone + S-Adenosyl-L-methionine → 2-Octaprenyl-3-methyl-6-methoxy-1,4-benzoquinone + S-Adenosyl-homocysteine + H+ in the cytosol. rxn03397_c (EC 2.1.1.201), encoded by scw:TU94_03795 or tmm:Tmari_1396 or cgh:CGC50_09315 or cgh:CGC50_04465.
- 2-Methyl-6-phytylquinol + S-Adenosyl-L-methionine → 2,3-Dimethyl-5-phytylquinol + S-Adenosyl-homocysteine + H+ in the cytosol. R07501 (EC 2.1.1.-, 2.1.1.295), encoded by cyu:UCYN_02180 or mln:A9174_18090.
- Chorismate ⇌ Isochorismate in the cytosol. Menf (EC 5.4.4.2, 5.4.99.6), encoded by cgh:CGC50_10360.
- 2-Oxoglutarate + H+ + Isochorismate → CO2 + 2-Succinyl-5-enolpyruvyl-6-hydroxy-3-cyclohexene-1-carboxylate in the cytosol. Sephchc Synthase (EC 2.2.1.9), encoded by cgh:CGC50_00450.
- 2-Succinyl-5-enolpyruvyl-6-hydroxy-3-cyclohexene-1-carboxylate → SHCHC + Pyruvate in the cytosol. 5-Enolpyruvoyl-6-Hydroxy-2-Succinylcyclohex-3-Ene-1-Carboxylate Pyruvate-Lyase [(1R,6R)-6-Hydroxy-2-Succinylcyclohexa-2,4-Diene-1-Carboxylate-Forming] (EC 4.2.99.20), encoded by vpn:A21D_02870.
- SHCHC → H2O + Succinylbenzoate in the cytosol. (1R,6R)-6-hydroxy-2-succinylcyclohexa-2,4-diene-1-carboxylate hydrolyase (2-succinylbenzoate-forming) (EC 4.2.1.113), encoded by kos:KORDIASMS9_04139.
- Succinylbenzoate + ATP + CoA → Succinylbenzoyl-CoA + PPi + AMP + H+ in the cytosol. O-Succinylbenzoate:CoA ligase (AMP-forming) (EC 6.2.1.26), encoded by cgh:CGC50_00680.
- H+ + Succinylbenzoyl-CoA ⇌ H2O + 1,4-Dihydroxy-2-naphthoyl-CoA in the cytosol. Naphthoate Synthase (EC 4.1.3.36), encoded by cgh:CGC50_02325.
- 1,4-Dihydroxy-2-naphthoyl-CoA + H2O → CoA + H+ + 1-4-Dihydroxy-2-naphthoate in the cytosol. 1,4-dihydroxy-2-naphthoyl-CoA hydrolase (EC 3.1.2.28), encoded by cgh:CGC50_10365.
- 1-4-Dihydroxy-2-naphthoate + Phytyl diphosphate → Demethylphylloquinone + CO2 + PPi + 2 H+ in the cytosol. rxn04673 (EC 2.5.1.-), encoded by cgh:CGC50_04355.
- Demethylphylloquinone + S-Adenosyl-L-methionine → Vitamin K1 + S-Adenosyl-homocysteine + H+ in the cytosol. rxn04674 (EC 2.1.1.163), encoded by scw:TU94_03795 or tmm:Tmari_1396 or cgh:CGC50_09315 or cgh:CGC50_04465.
- L-Tyrosine + 2-Oxoglutarate ⇌ p-hydroxyphenylpyruvate + L-Glutamate in the cytosol. Tyrosine Transaminase (EC 2.6.1.1, 2.6.1.5, 2.6.1.57), encoded by cgh:CGC50_03780 or mdv:C5Q96_00430.